De Novo Triacylglycerol Biosynthesis TG(21:0/i-17:0/i-19:0) (SMP0035832, PW036734)

Organism: Homo sapiens
Category: Metabolite Pathway / Metabolic

Reactions and transport:
1. NADH + Dihydroxyacetone phosphate + Hydrogen Ion => NAD + Glycerol 3-phosphate; enzyme: Glycerol-3-phosphate dehydrogenase [NAD(+)], cytoplasmic (GPD1)
2. Heneicosanoyl-CoA + Glycerol 3-phosphate => Coenzyme A + LPA(21:0/0:0); enzyme: Glycerol-3-phosphate acyltransferase 1, mitochondrial (GPAM)
3. LPA(21:0/0:0) + Isoheptadecanoyl-CoA => Coenzyme A + PA(21:0/i-17:0); enzyme: 1-acyl-sn-glycerol-3-phosphate acyltransferase alpha (AGPAT1)
4. Water + PA(21:0/i-17:0) => DG(21:0/i-17:0/0:0) + Phosphate; enzyme: Phosphatidate phosphatase LPIN1 (LPIN1)
5. DG(21:0/i-17:0/0:0) + Isononadecanoyl-CoA => Coenzyme A + TG(21:0/i-17:0/i-19:0); enzyme: Diacylglycerol O-acyltransferase 1 (DGAT1)

Linked pathways:
Glycolysis via Dihydroxyacetone phosphate

Proteins:
Glycerol-3-phosphate acyltransferase 1, mitochondrial (GPAM, Q9HCL2); Glycerol-3-phosphate dehydrogenase [NAD(+)], cytoplasmic (GPD1, P21695); 1-acyl-sn-glycerol-3-phosphate acyltransferase alpha (AGPAT1, Q99943); Diacylglycerol O-acyltransferase 1 (DGAT1, O75907); Phosphatidate phosphatase LPIN1 (LPIN1, Q14693)

Metabolites:
Coenzyme A; DG(21:0/i-17:0/0:0); Dihydroxyacetone phosphate; Glycerol 3-phosphate; Heneicosanoyl-CoA; Hydrogen Ion; Isoheptadecanoyl-CoA; Isononadecanoyl-CoA; LPA(21:0/0:0); NAD; NADH; PA(21:0/i-17:0); Phosphate; TG(21:0/i-17:0/i-19:0); Water

Summary:
A triglyceride (TG, triacylglycerol, TAG, or triacylglyceride) is an ester derived from glycerol and three fatty acids. Triglycerides are the main constituents of body fat in humans and other animals, as well as vegetable fat. They are also present in the blood to enable the bidirectional transference of adipose fat and blood glucose from the liver, and are a major component of human skin oils. (Wikipedia) De novo biosynthesis of triglycerides is also known as the phosphatidic acid pathway, and it is mainly associated with the liver and adipose tissue. All membrane-localized enzymes are coloured dark green in the image. First, dihydroxyacetone phosphate (or glycerone phosphate) from glycolysis is used by the cytosolic enzyme glycerol-3-phosphate dehydrogenase [NAD(+)] to synthesize sn-glycerol 3-phosphate. Second, the mitochondrial outer membrane enzyme glycerol-3-phosphate acyltransferase esterifies an acyl-group to the sn-1 position of sn-glycerol 3-phosphate to form 1-acyl-sn-glycerol 3-phosphate (lysophosphatidic acid or LPA). The next three steps are localized to the endoplasmic reticulum membrane. The enzyme 1-acyl-sn-glycerol-3-phosphate acyltransferase converts LPA into phosphatidic acid (1,2-diacyl-sn-glycerol 3-phosphate) by esterifying an acyl-group to the sn-2 position of the glycerol backbone. Next, magnesium-dependent phosphatidate phosphatase catalyzes the conversion of phosphatidic acid into diacylglycerol. Last, the enzyme diacylglycerol O-acyltransferase synthesizes triacylglycerol from diacylglycerol and a fatty acyl-CoA.

References:
PMID 18238778, PMID 21873652, PMID 16214399, PMID 8944226, PMID 24549054, PMID 7772607, PMID 14702039, PMID 17974005